One subsystem of aerobic_state (tracykuper/mimics), a genome-scale metabolic model of Pseudomonas aeruginosa UCBPP-PA14: 3 reactions and 7 genes.

1. L-serine ammonia-lyase, EC 4.2.1.13, 4.3.1.15, 4.3.1.17, 4.3.1.19
   L-Serine ⇌ NH3 + Pyruvate  (default)
   Genes: sdaA [PA14_33030] or sdaB [PA14_71060]
   Rhea 19169, 19170; KEGG R00220; MetaNetX MNXR4812
   Note: *JAB 01/18/14 - changed to reversible on comparison with J2315 model for peptidoglycan synthesis

2. Glycine hydroxymethyltransferase, reversible, EC 2.1.2.1
   L-Serine + Tetrahydrofolate → H2O + Glycine + 5-10-Methylenetetrahydrofolate  (default)
   Genes: glyA1 [PA14_71460] or glyA2 [PA14_33010] or glyA [PA14_60890]
   Rhea 15481, 15482; KEGG R00945; MetaNetX MNXR2619

3. THRA, EC 4.1.2.5
   L-Threonine ⇌ Glycine + Acetaldehyde  (default)
   Genes: PA14_52610 or ltaA [PA14_71440]
   Rhea 19625, 19626; KEGG R00751; MetaNetX MNXR5055
   Note: No major changes

Genes: sdaA, sdaB, glyA1, glyA2, glyA, PA14_52610, ltaA

Subsystem: Glycine, serine and threonine metabolism